Pathway: Metabolic pathways - Stutzerimonas zhaodongensis (part 7 of 9)
KEGG pathway pzd01100
Organism: Stutzerimonas zhaodongensis (Prokaryotes > Bacteria > other Gammaproteobacteria > Stutzerimonas)
Genes are placed on KEGG's reference pathway by orthology. The organism may not use every step.

[Further reactions]
* Propanoyl-CoA <=> 2-Methylacetoacetyl-CoA. Propanoyl-CoA + Acetyl-CoA <=> CoA + 2-Methylacetoacetyl-CoA (R00927, EC 2.3.1.16). Catalysed by acetyl-CoA acyltransferase: KQ248_17820, fadA.
* 2,5-Dichloro-4-oxohex-2-enedioate <=> 2,5-Dichloro-carboxymethylenebut-2-en-4-olide. 2,5-Dichloro-carboxymethylenebut-2-en-4-olide + H2O <=> 2,5-Dichloro-4-oxohex-2-enedioate (R06835, EC 3.1.1.45). Catalysed by carboxymethylenebutenolidase: KQ248_03235.
* Fumarate <=> L-Aspartate. L-Aspartate <=> Fumarate + Ammonia (R00490, EC 4.3.1.1). Catalysed by aspartate ammonia-lyase: KQ248_05740.
* L-Glutamate <=> L-Glutamine. L-Glutamine + H2O <=> L-Glutamate + Ammonia (R00256, EC 3.5.1.2, 6.3.5.5). Catalysed by glutaminase: glsB (KQ248_02735); carbamoyl-phosphate synthase large subunit: carB; carbamoyl-phosphate synthase small subunit: carA.
* 2-Oxoglutaramate <=> 2-Oxoglutarate. 2-Oxoglutaramate + H2O <=> 2-Oxoglutarate + Ammonia (R00269, EC 3.5.1.3). Catalysed by omega-amidase: KQ248_11365.
* L-Glutamate <=> D-Glutamate (R00260, EC 5.1.1.3). Catalysed by glutamate racemase: murI (KQ248_10355).
* 2-Oxoglutarate <=> L-Glutamate. 2 L-Glutamate + NADP+ <=> L-Glutamine + 2-Oxoglutarate + NADPH + H+ (R00114, EC 1.4.1.13). Catalysed by glutamate synthase (NADPH) large chain: gltB; glutamate synthase (NADPH) small chain: KQ248_01375.
* L-Glutamate <=> (S)-1-Pyrroline-5-carboxylate. (S)-1-Pyrroline-5-carboxylate + NAD+ + 2 H2O <=> L-Glutamate + NADH + H+ (R00707, EC 1.2.1.88). Catalysed by RHH-type transcriptional regulator, proline utilization regulon repressor / proline dehydrogenase / delta 1-pyrroline-5-carboxylate dehydrogenase: putA.
* 2-Oxoglutarate <=> L-Glutamate. L-Glutamate + NAD+ + H2O <=> 2-Oxoglutarate + Ammonia + NADH + H+ (R00243, EC 1.4.1.2). Catalysed by glutamate dehydrogenase: KQ248_13470.
* Glyoxylate <=> 2-Hydroxy-3-oxopropanoate. 2 Glyoxylate <=> 2-Hydroxy-3-oxopropanoate + CO2 (R00013, EC 4.1.1.47). Catalysed by tartronate-semialdehyde synthase: gcl (KQ248_20375).
* Glyoxylate <=> Glycolate. Glycolate + NADP+ <=> Glyoxylate + NADPH + H+ (R00465, EC 1.1.1.79). Catalysed by glyoxylate/hydroxypyruvate reductase: KQ248_11595.
* (4R)-4-Hydroxy-2-oxoglutarate <=> L-erythro-4-Hydroxyglutamate. L-erythro-4-Hydroxyglutamate + 2-Oxoglutarate <=> (4R)-4-Hydroxy-2-oxoglutarate + L-Glutamate (R05052, EC 2.6.1.1). Catalysed by aspartate aminotransferase: KQ248_22315.
* L-erythro-4-Hydroxyglutamate <=> L-1-Pyrroline-3-hydroxy-5-carboxylate. L-1-Pyrroline-3-hydroxy-5-carboxylate + NAD+ + 2 H2O <=> L-erythro-4-Hydroxyglutamate + NADH + H+ (R04444, EC 1.2.1.88). Catalysed by RHH-type transcriptional regulator, proline utilization regulon repressor / proline dehydrogenase / delta 1-pyrroline-5-carboxylate dehydrogenase: putA.
* L-erythro-4-Hydroxyglutamate <=> L-1-Pyrroline-3-hydroxy-5-carboxylate. L-1-Pyrroline-3-hydroxy-5-carboxylate + NADP+ + 2 H2O <=> L-erythro-4-Hydroxyglutamate + NADPH + H+ (R04445, EC 1.2.1.88). Catalysed by RHH-type transcriptional regulator, proline utilization regulon repressor / proline dehydrogenase / delta 1-pyrroline-5-carboxylate dehydrogenase: putA.
* L-erythro-4-Hydroxyglutamate <=> L-4-Hydroxyglutamate semialdehyde. L-erythro-4-Hydroxyglutamate + NADH + H+ <=> L-4-Hydroxyglutamate semialdehyde + NAD+ + H2O (R05051, EC 1.2.1.88). Catalysed by RHH-type transcriptional regulator, proline utilization regulon repressor / proline dehydrogenase / delta 1-pyrroline-5-carboxylate dehydrogenase: putA.
* Glyoxylate <=> Glycolate. Glycolate + Acceptor <=> Glyoxylate + Reduced acceptor (R00476, EC 1.1.99.14). Catalysed by glycolate dehydrogenase FAD-linked subunit: glcD; glycolate dehydrogenase FAD-binding subunit: glcE; glycolate dehydrogenase iron-sulfur subunit: glcF.
* Glycolaldehyde <=> Glycolate. Glycolaldehyde + NAD+ + H2O <=> Glycolate + NADH + H+ (R01333, EC 1.2.1.21). Catalysed by lactaldehyde dehydrogenase / glycolaldehyde dehydrogenase: aldA (KQ248_10225).
* Hydroxypyruvate <=> 2-Hydroxy-3-oxopropanoate (R01394, EC 5.3.1.22). Catalysed by hydroxypyruvate isomerase: KQ248_10795, hyi (KQ248_20380).
* Glycine <=> L-Threonine. L-Threonine <=> Glycine + Acetaldehyde (R00751, EC 4.1.2.48). Catalysed by threonine aldolase: ltaE (KQ248_12875), KQ248_15870.
* Ammonia <=> Hydroxylamine. Ammonia + NAD+ + H2O <=> Hydroxylamine + NADH + H+ (R00143, EC 1.7.99.1). Catalysed by nitrite reductase (NO-forming) / hydroxylamine reductase: KQ248_22120.
* Ammonia <=> Carbamoyl phosphate. ATP + Ammonia + HCO3- <=> ADP + Carbamoyl phosphate + H2O (R00150, EC 2.7.2.2). Catalysed by carbamate kinase: arcC (KQ248_06475).
* Oxaloacetate <=> Pyruvate. Oxaloacetate <=> Pyruvate + CO2 (R00217, EC 4.1.1.112). Catalysed by oxaloacetate decarboxylase: KQ248_07900.
* Pyruvate <=> (S)-Lactate. (S)-Lactate + 2 Ferricytochrome c <=> Pyruvate + 2 Ferrocytochrome c + 2 H+ (R00196, EC 1.1.2.3). Catalysed by L-lactate dehydrogenase (cytochrome): lldD (KQ248_21630).
* Acetate <=> Acetyl adenylate. ATP + Acetate <=> Diphosphate + Acetyl adenylate (R00316, EC 6.2.1.1). Catalysed by acetyl-CoA synthetase: KQ248_14675, acs.
* Acetyl adenylate <=> Acetyl-CoA. Acetyl adenylate + CoA <=> AMP + Acetyl-CoA (R00236, EC 6.2.1.1). Catalysed by acetyl-CoA synthetase: KQ248_14675, acs.
* Acetaldehyde <=> Acetate. Acetaldehyde + NADP+ + H2O <=> Acetate + NADPH + H+ (R00711, EC 1.2.1.-). Catalysed by aldehyde dehydrogenase: KQ248_08845, KQ248_15560.
* D-Ribose 1,5-bisphosphate <=> 5-Phospho-alpha-D-ribose 1-diphosphate. D-Ribose 1,5-bisphosphate + ATP <=> 5-Phospho-alpha-D-ribose 1-diphosphate + ADP (R06836, EC 2.7.4.23). Catalysed by ribose 1,5-bisphosphokinase: phnN (KQ248_04825).
* Methylglyoxal <=> Pyruvate. Methylglyoxal + NAD+ + H2O <=> Pyruvate + NADH + H+ (R00203, EC 1.2.1.22). Catalysed by lactaldehyde dehydrogenase / glycolaldehyde dehydrogenase: aldA.
* Pyruvate <=> Acetyl-CoA. Pyruvate + CoA + NAD+ <=> Acetyl-CoA + CO2 + NADH + H+ (R00209, EC 1.2.1.104). Catalysed by pyruvate dehydrogenase E1 component: aceE (KQ248_07215); dihydrolipoyl dehydrogenase: lpdA; pyruvate dehydrogenase E2 component (dihydrolipoyllysine-residue acetyltransferase): aceF (KQ248_07210).
* Pyruvate <=> (R)-Lactate. (R)-Lactate + Acceptor <=> Pyruvate + Reduced acceptor (R00297, EC 1.1.99.6). Catalysed by D-lactate dehydrogenase: KQ248_21635.
* Pyruvate <=> (R)-Lactate. (R)-Lactate + NAD+ <=> Pyruvate + NADH + H+ (R00704, EC 1.1.1.28). Catalysed by D-lactate dehydrogenase: KQ248_18810.
* L-Cysteate <=> 3-Sulfopyruvate. L-Cysteate + 2-Oxoglutarate <=> 3-Sulfopyruvate + L-Glutamate (R02433, EC 2.6.1.1). Catalysed by aspartate aminotransferase: KQ248_22315.
* D-Alanine <=> D-Alanyl-D-alanine. ATP + 2 D-Alanine <=> ADP + Orthophosphate + D-Alanyl-D-alanine (R01150, EC 6.3.2.4). Catalysed by D-alanine-D-alanine ligase: KQ248_09915.
* Pyruvate <=> Mercaptopyruvate. Mercaptopyruvate + Thioredoxin <=> Hydrogen sulfide + Pyruvate + Thioredoxin disulfide (R03105, EC 2.8.1.2). Catalysed by thiosulfate/3-mercaptopyruvate sulfurtransferase: KQ248_07615, KQ248_12850.
* Pyruvate <=> Acetate. Pyruvate + Ubiquinone + H2O <=> Acetate + Ubiquinol + CO2 (R03145, EC 1.2.5.1). Catalysed by pyruvate dehydrogenase (quinone): KQ248_00100.
* 3-Sulfinylpyruvate <=> 3-Sulfino-L-alanine. 3-Sulfino-L-alanine + 2-Oxoglutarate <=> 3-Sulfinylpyruvate + L-Glutamate (R02619, EC 2.6.1.1). Catalysed by aspartate aminotransferase: KQ248_22315.
* L-Cysteine + [Enzyme]-cysteine <=> [Enzyme]-S-sulfanylcysteine. [Enzyme]-cysteine + L-Cysteine <=> [Enzyme]-S-sulfanylcysteine + L-Alanine (R07460, EC 2.8.1.7). Catalysed by cysteine desulfurase: KQ248_11280.
* Sulfoacetaldehyde <=> 2-Hydroxyethanesulfonate. Sulfoacetaldehyde + NADPH + H+ <=> 2-Hydroxyethanesulfonate + NADP+ (R02600, EC 1.1.1.313). Catalysed by sulfoacetaldehyde reductase: KQ248_07990.
* Mercaptopyruvate <=> L-Cysteine. L-Cysteine + 2-Oxoglutarate <=> Mercaptopyruvate + Glutamate (R00896, EC 2.6.1.1). Catalysed by aspartate aminotransferase: KQ248_22315.
* Phosphoenolpyruvate <=> Pyruvate. Nucleoside triphosphate + Pyruvate <=> NDP + Phosphoenolpyruvate (R02320, EC 2.7.1.40). Catalysed by pyruvate kinase: pyk.
* Oxaloacetate <=> L-Aspartate. L-Aspartate + H2O + Oxygen <=> Oxaloacetate + Ammonia + Hydrogen peroxide (R00357, EC 1.4.3.16). Catalysed by L-aspartate oxidase: nadB.
* Oxaloacetate <=> Pyruvate. Oxaloacetate + 2 Sodium cation <=> Pyruvate + CO2 + 2 Sodium cation (R12212, EC 7.2.4.2). Catalysed by oxaloacetate decarboxylase (Na+ extruding) subunit alpha: oadA (KQ248_12925); oxaloacetate decarboxylase (Na+ extruding) subunit gamma: KQ248_12920; carboxybiotin decarboxylase: KQ248_12930.
* Glyoxylate <=> Glycolate. Glycolate + NAD+ <=> Glyoxylate + NADH + H+ (R00717, EC 1.1.1.29). Catalysed by glycerate dehydrogenase: KQ248_21205.
* 2-Oxoglutarate <=> Succinyl-CoA. 2-Oxoglutarate + CoA + NAD+ <=> Succinyl-CoA + CO2 + NADH + H+ (R08549, EC 1.2.1.105). Catalysed by 2-oxoglutarate dehydrogenase E1 component: KQ248_13795; dihydrolipoyl dehydrogenase: lpdA; 2-oxoglutarate dehydrogenase E2 component (dihydrolipoamide succinyltransferase): odhB.
* D-Glutamate <=> D-Glutamine. D-Glutamine + H2O <=> D-Glutamate + Ammonia (R01579, EC 3.5.1.2). Catalysed by glutaminase: glsB.
* 5'-Methylthioadenosine <=> 5'-S-Methyl-5'-thioinosine. 5'-Methylthioadenosine + H2O <=> 5'-S-Methyl-5'-thioinosine + Ammonia (R09660, EC 3.5.4.31). Catalysed by 5-methylthioadenosine/S-adenosylhomocysteine deaminase: KQ248_17255.
* 5'-S-Methyl-5'-thioinosine <=> S-Methyl-5-thio-D-ribose 1-phosphate. 5'-S-Methyl-5'-thioinosine + Orthophosphate <=> Hypoxanthine + S-Methyl-5-thio-D-ribose 1-phosphate (R09668, EC 2.4.2.44). Catalysed by 5'-methylthioinosine phosphorylase: KQ248_18220.
* 2-Methylpropanoyl-CoA <=> 2-Methylprop-2-enoyl-CoA. 2-Methylpropanoyl-CoA + Acceptor <=> 2-Methylprop-2-enoyl-CoA + Reduced acceptor (R02661, EC 1.3.8.1, 1.3.8.7). Catalysed by butyryl-CoA dehydrogenase: KQ248_15010; acyl-CoA dehydrogenase: KQ248_11565, KQ248_16600, KQ248_22245.
* 2-Methylprop-2-enoyl-CoA <=> (S)-3-Hydroxyisobutyryl-CoA. 2-Methylprop-2-enoyl-CoA + H2O <=> (S)-3-Hydroxyisobutyryl-CoA (R04224, EC 4.2.1.17). Catalysed by enoyl-CoA hydratase: KQ248_22525; 3-hydroxyacyl-CoA dehydrogenase / enoyl-CoA hydratase / 3-hydroxybutyryl-CoA epimerase / enoyl-CoA isomerase: fadB.
* (S)-3-Hydroxyisobutyrate <=> (S)-Methylmalonate semialdehyde. (S)-3-Hydroxyisobutyrate + NAD+ <=> (S)-Methylmalonate semialdehyde + NADH + H+ (R05066, EC 1.1.1.31). Catalysed by 3-hydroxyisobutyrate dehydrogenase: mmsB (KQ248_15045).
* (S)-Methylmalonate semialdehyde <=> Propanoyl-CoA. (S)-Methylmalonate semialdehyde + CoA + NAD+ <=> Propanoyl-CoA + CO2 + NADH + H+ (R00935, EC 1.2.1.27). Catalysed by malonate-semialdehyde dehydrogenase (acetylating) / methylmalonate-semialdehyde dehydrogenase: KQ248_01715, KQ248_15050.
* (S)-Methylmalonate semialdehyde <=> L-3-Aminoisobutanoate. L-Alanine + (S)-Methylmalonate semialdehyde <=> Pyruvate + L-3-Aminoisobutanoate (R04187, EC 2.6.1.18). Catalysed by beta-alanine--pyruvate transaminase: KQ248_05065.
* D-Phenylalanine <=> Phenylpyruvate. D-Phenylalanine + H2O + Quinone <=> Phenylpyruvate + Ammonia + Hydroquinone (R01374, EC 1.4.5.1). Catalysed by D-amino-acid dehydrogenase: dadA (KQ248_01775), KQ248_14445.
* Phenylpyruvate <=> 2-Hydroxyphenylacetate. Phenylpyruvate + Oxygen <=> 2-Hydroxyphenylacetate + CO2 (R01372, EC 1.13.11.27). Catalysed by 4-hydroxyphenylpyruvate dioxygenase: hppD.
* L-Phenylalanine <=> 2-Phenylacetamide. L-Phenylalanine + Oxygen <=> 2-Phenylacetamide + CO2 (R00698, EC 1.11.1.21). Catalysed by catalase-peroxidase: katG (KQ248_11950).
* L-Phenylalanine <=> L-Tyrosine. Tetrahydrobiopterin + L-Phenylalanine + Oxygen <=> Dihydrobiopterin + L-Tyrosine + H2O (R01795, EC 1.14.16.1). Catalysed by phenylalanine-4-hydroxylase: phhA (KQ248_22305).
* Mandelonitrile <=> Prunasin. Prunasin + H2O <=> Mandelonitrile + D-Glucose (R02558, EC 3.2.1.21). Catalysed by beta-glucosidase: bglX (KQ248_12125).
* Prunasin <=> Amygdalin. Prunasin + D-Glucose <=> Amygdalin + H2O (R02985, EC 3.2.1.21). Catalysed by beta-glucosidase: bglX.
* Quercetin <=> Isoquercitrin. Isoquercitrin + H2O <=> Quercetin + beta-D-Glucose (R13065, EC 3.2.1.21). Catalysed by beta-glucosidase: bglX.
* 4-Coumaryl alcohol <=> p-Hydroxyphenyl lignin (R04007, EC 1.11.1.21). Catalysed by catalase-peroxidase: katG.
* Coniferyl alcohol <=> Guaiacyl lignin (R02596, EC 1.11.1.21). Catalysed by catalase-peroxidase: katG.
* Sinapyl alcohol <=> Syringyl lignin (R03919, EC 1.11.1.21). Catalysed by catalase-peroxidase: katG.
* Itaconate <=> Itaconyl-CoA. ATP + Itaconate + CoA <=> ADP + Orthophosphate + Itaconyl-CoA (R02404, EC 6.2.1.5). Catalysed by succinyl-CoA synthetase alpha subunit: sucD; succinyl-CoA synthetase beta subunit: sucC.
* Glycerone phosphate <=> Methylglyoxal. Glycerone phosphate <=> Methylglyoxal + Orthophosphate (R01016, EC 4.2.3.3). Catalysed by methylglyoxal synthase: KQ248_17360.
* GTP <=> GMP. GTP + H2O <=> GMP + Diphosphate (R00426, EC 3.6.1.9). Catalysed by nucleoside triphosphate diphosphatase: mazG.
* GMP <=> GDP. GDP + H2O <=> GMP + Orthophosphate (R00328, EC 3.6.1.6). Catalysed by soluble calcium-activated nucleotidase 1: KQ248_14365.
* GTP <=> Guanosine 3'-diphosphate 5'-triphosphate. ATP + GTP <=> AMP + Guanosine 3'-diphosphate 5'-triphosphate (R00429, EC 2.7.6.5). Catalysed by GTP pyrophosphokinase: relA (KQ248_12055); GTP diphosphokinase / guanosine-3',5'-bis(diphosphate) 3'-diphosphatase: spoT (KQ248_01890).
* Guanosine 3'-diphosphate 5'-triphosphate <=> Guanosine 3',5'-bis(diphosphate). Guanosine 3'-diphosphate 5'-triphosphate + H2O <=> Guanosine 3',5'-bis(diphosphate) + Orthophosphate (R03409, EC 3.6.1.11, 3.6.1.40). Catalysed by exopolyphosphatase / guanosine-5'-triphosphate,3'-diphosphate pyrophosphatase: ppx (KQ248_01480).
* Guanosine 3',5'-bis(diphosphate) <=> GDP. Guanosine 3',5'-bis(diphosphate) + H2O <=> GDP + Diphosphate (R00336, EC 3.1.7.2). Catalysed by GTP diphosphokinase / guanosine-3',5'-bis(diphosphate) 3'-diphosphatase: spoT.
* GDP <=> GTP. GTP + Pyruvate <=> GDP + Phosphoenolpyruvate (R00430, EC 2.7.1.40). Catalysed by pyruvate kinase: pyk.
* GTP <=> 3',5'-Cyclic GMP. GTP <=> 3',5'-Cyclic GMP + Diphosphate (R00434, EC 4.6.1.1). Catalysed by adenylate cyclase: KQ248_01900, KQ248_17455; adenylate cyclase, class 1: KQ248_01615.
* Guanine <=> GMP. GMP + Diphosphate <=> Guanine + 5-Phospho-alpha-D-ribose 1-diphosphate (R01229, EC 2.4.2.22, 2.4.2.8). Catalysed by hypoxanthine phosphoribosyltransferase: KQ248_10380; xanthine phosphoribosyltransferase: KQ248_01750.
* Xanthine <=> Xanthosine 5'-phosphate. Xanthosine 5'-phosphate + Diphosphate <=> Xanthine + 5-Phospho-alpha-D-ribose 1-diphosphate (R02142, EC 2.4.2.22, 2.4.2.8). Catalysed by hypoxanthine phosphoribosyltransferase: KQ248_10380; xanthine phosphoribosyltransferase: KQ248_01750.
* Xanthosine 5'-phosphate <=> Xanthosine. Xanthosine 5'-phosphate + H2O <=> Xanthosine + Orthophosphate (R02719, EC 3.1.3.5). Catalysed by 5'-nucleotidase: KQ248_03710; 5'/3'-nucleotidase: surE.
* Xanthosine <=> Xanthine. Xanthosine + Orthophosphate <=> Xanthine + alpha-D-Ribose 1-phosphate (R02297, EC 2.4.2.1). Catalysed by purine/pyrimidine-nucleoside phosphorylase: KQ248_17200.
* dGTP <=> dGMP. dGTP + H2O <=> dGMP + Diphosphate (R01855, EC 3.6.1.-). Catalysed by XTP/dITP diphosphohydrolase: rdgB (KQ248_06510), KQ248_19525.
* dGTP <=> Deoxyguanosine. dGTP + H2O <=> Deoxyguanosine + Triphosphate (R01856, EC 3.1.5.1). Catalysed by dGTPase: KQ248_13515, dgt (KQ248_19475).
* Deoxyguanosine <=> dGMP. dGMP + H2O <=> Deoxyguanosine + Orthophosphate (R01968, EC 3.1.3.5). Catalysed by 5'-nucleotidase: KQ248_03710; 5'/3'-nucleotidase: surE.
* GTP <=> dGTP. GTP + Formate <=> dGTP + CO2 + H2O (R11633, EC 1.1.98.6). Catalysed by ribonucleoside-triphosphate reductase (formate): KQ248_22030.
* Dihydrofolate <=> Folate. Dihydrofolate + NAD+ <=> Folate + NADH + H+ (R02235, EC 1.5.1.3). Catalysed by dihydrofolate reductase: KQ248_06285.
* Folate <=> Tetrahydrofolate. Tetrahydrofolate + 2 NAD+ <=> Folate + 2 NADH + 2 H+ (R00937, EC 1.5.1.3). Catalysed by dihydrofolate reductase: KQ248_06285.
* Tetrahydrofolate <=> 10-Formyltetrahydrofolate. 10-Formyltetrahydrofolate + H2O <=> Formate + Tetrahydrofolate (R00944, EC 3.5.1.10). Catalysed by formyltetrahydrofolate deformylase: purU (KQ248_20985).
* Folinic acid <=> 5,10-Methenyltetrahydrofolate. ATP + Folinic acid + H+ <=> ADP + Orthophosphate + 5,10-Methenyltetrahydrofolate (R02301, EC 6.3.3.2). Catalysed by 5-formyltetrahydrofolate cyclo-ligase: KQ248_05980.
* Tetrahydrofolate <=> 10-Formyltetrahydrofolate. L-Methionyl-tRNA + 10-Formyltetrahydrofolate <=> Tetrahydrofolate + N-Formylmethionyl-tRNA (R03940, EC 2.1.2.9). Catalysed by methionyl-tRNA formyltransferase: fmt (KQ248_03905).
* Tetrahydrofolate <=> 5,10-Methenyltetrahydrofolate. 5'-Phosphoribosylglycinamide + 5,10-Methenyltetrahydrofolate + H2O <=> 5'-Phosphoribosyl-N-formylglycinamide + Tetrahydrofolate (R04326, EC 2.1.2.2). Catalysed by phosphoribosylglycinamide formyltransferase 1: purN.
* Folate <=> Tetrahydrofolate. Tetrahydrofolate + 2 NADP+ <=> Folate + 2 NADPH + 2 H+ (R00940, EC 1.5.1.3). Catalysed by dihydrofolate reductase: KQ248_06285.
* Dihydrofolate <=> Folate. Dihydrofolate + NADP+ <=> Folate + NADPH + H+ (R02236, EC 1.5.1.3). Catalysed by dihydrofolate reductase: KQ248_06285.
* L-Methionine <=> Methanethiol. O-Acetyl-L-homoserine + Methanethiol <=> L-Methionine + Acetate (R00651, EC 2.5.1.49). Catalysed by O-acetylhomoserine (thiol)-lyase: KQ248_01260.
* Thiosulfate <=> Sulfite. Thiosulfate + Cyanide ion <=> Sulfite + Thiocyanate (R01931, EC 2.8.1.1). Catalysed by thiosulfate/3-mercaptopyruvate sulfurtransferase: KQ248_07615, KQ248_12850; thiosulfate sulfurtransferase: glpE (KQ248_01190); thiosulfate sulfurtransferase: KQ248_18330.
* P1,P4-Bis(5'-adenosyl)tetraphosphate <=> ADP. P1,P4-Bis(5'-adenosyl)tetraphosphate + H2O <=> 2 ADP (R00125, EC 3.6.1.41). Catalysed by bis(5'-nucleosyl)-tetraphosphatase (symmetrical): KQ248_01185.
* AMP <=> Adenine. AMP + H2O <=> Adenine + D-Ribose 5-phosphate (R00182, EC 3.2.2.4). Catalysed by AMP nucleosidase: amn (KQ248_07855); pyrimidine/purine-5'-nucleotide nucleosidase: ppnN (KQ248_03405).
* Adenosine <=> Adenine. Adenosine + Orthophosphate <=> Adenine + alpha-D-Ribose 1-phosphate (R01561, EC 2.4.2.1). Catalysed by purine-nucleoside/S-methyl-5'-thioadenosine phosphorylase / adenosine deaminase: pgeF; purine/pyrimidine-nucleoside phosphorylase: KQ248_17200.
* AMP <=> Adenine. AMP + Diphosphate <=> Adenine + 5-Phospho-alpha-D-ribose 1-diphosphate (R00190, EC 2.4.2.7). Catalysed by adenine phosphoribosyltransferase: KQ248_16815.
* ATP <=> AMP. ATP + H2O <=> AMP + Diphosphate (R00087, EC 3.6.1.9). Catalysed by nucleoside triphosphate diphosphatase: mazG.
* ATP <=> 3',5'-Cyclic AMP. ATP <=> 3',5'-Cyclic AMP + Diphosphate (R00089, EC 4.6.1.1). Catalysed by adenylate cyclase: KQ248_01900, KQ248_17455; adenylate cyclase, class 1: KQ248_01615.
* 3',5'-Cyclic AMP <=> AMP. 3',5'-Cyclic AMP + H2O <=> AMP (R00191, EC 3.1.4.53). Catalysed by 3',5'-cyclic-AMP phosphodiesterase: cpdA (KQ248_07550).
* dATP <=> dADP. dATP + Pyruvate <=> dADP + Phosphoenolpyruvate (R01138, EC 2.7.1.40). Catalysed by pyruvate kinase: pyk.
* dADP <=> dAMP. ATP + dAMP <=> ADP + dADP (R01547, EC 2.7.4.3). Catalysed by adenylate kinase: adk.
* dAMP <=> Deoxyadenosine. dAMP + H2O <=> Deoxyadenosine + Orthophosphate (R02088, EC 3.1.3.5). Catalysed by 5'-nucleotidase: KQ248_03710; 5'/3'-nucleotidase: surE.
* ATP <=> dATP. ATP + Formate <=> dATP + CO2 + H2O (R11634, EC 1.1.98.6). Catalysed by ribonucleoside-triphosphate reductase (formate): KQ248_22030.
* Methanesulfonic acid <=> Sulfite. Methanesulfonic acid + Reduced FMN + Oxygen <=> FMN + Sulfite + H2O + Formaldehyde (R10206, EC 1.14.14.34, 1.14.14.5). Catalysed by FMN reductase: ssuE (KQ248_08165); alkanesulfonate monooxygenase: ssuD (KQ248_08175).
* Cob(I)yrinate a,c diamide <=> Adenosyl cobyrinate a,c diamide. Cob(I)yrinate a,c diamide + ATP <=> Adenosyl cobyrinate a,c diamide + Triphosphate (R05220, EC 2.5.1.17). Catalysed by cob(I)alamin adenosyltransferase: KQ248_10460; cob(I)alamin adenosyltransferase: cobO.
* 1-(5'-Phosphoribosyl)-5-amino-4-imidazolecarboxamide <=> 5-Amino-4-imidazolecarboxyamide. 1-(5'-Phosphoribosyl)-5-amino-4-imidazolecarboxamide + Diphosphate <=> 5-Amino-4-imidazolecarboxyamide + 5-Phospho-alpha-D-ribose 1-diphosphate (R04378, EC 2.4.2.7). Catalysed by adenine phosphoribosyltransferase: KQ248_16815.
* Hypoxanthine <=> Adenine. Adenine + H2O <=> Hypoxanthine + Ammonia (R01244, EC 3.5.4.2). Catalysed by adenine deaminase: KQ248_09195.
* IMP <=> Hypoxanthine. IMP + Diphosphate <=> Hypoxanthine + 5-Phospho-alpha-D-ribose 1-diphosphate (R01132, EC 2.4.2.8). Catalysed by hypoxanthine phosphoribosyltransferase: KQ248_10380.
* Dimethylallyl diphosphate <=> tRNA containing 6-isopentenyladenosine. Dimethylallyl diphosphate + tRNA adenine <=> Diphosphate + tRNA containing 6-isopentenyladenosine (R01122, EC 2.5.1.75). Catalysed by tRNA dimethylallyltransferase: miaA (KQ248_08895).
* 3-Methyl-2-oxobutanoic acid <=> L-Valine. L-Valine + Pyruvate <=> 3-Methyl-2-oxobutanoic acid + L-Alanine (R01215, EC 2.6.1.66). Catalysed by alanine-synthesizing transaminase: KQ248_12565.
* 3-Methyl-2-oxobutanoic acid <=> L-Valine. L-Valine + H2O + NAD+ <=> 3-Methyl-2-oxobutanoic acid + Ammonia + NADH + H+ (R01434, EC 1.4.1.9). Catalysed by leucine dehydrogenase: KQ248_00065, KQ248_22350.
* (S)-3-Methyl-2-oxopentanoic acid <=> L-Isoleucine. L-Isoleucine + NAD+ + H2O <=> (S)-3-Methyl-2-oxopentanoic acid + Ammonia + NADH + H+ (R02196, EC 1.4.1.9). Catalysed by leucine dehydrogenase: KQ248_00065, KQ248_22350.
* D-Fructose <=> D-Fructose 6-phosphate. ATP + D-Fructose <=> ADP + D-Fructose 6-phosphate (R00760, EC 2.7.1.4). Catalysed by fructokinase: KQ248_16560.
* D-Fructose 1-phosphate <=> Glycerone phosphate. D-Fructose 1-phosphate <=> Glycerone phosphate + D-Glyceraldehyde (R02568, EC 4.1.2.13). Catalysed by fructose-bisphosphate aldolase, class II: fba.
* D-Fructose 1-phosphate <=> D-Fructose 1,6-bisphosphate. ATP + D-Fructose 1-phosphate <=> ADP + D-Fructose 1,6-bisphosphate (R13203, EC 2.7.1.56). Catalysed by 1-phosphofructokinase: pfkB (KQ248_09475).
* D-Fructose <=> D-Fructose 1-phosphate. Protein N(pi)-phospho-L-histidine + D-Fructose <=> Protein histidine + D-Fructose 1-phosphate (R03232, EC 2.7.1.202). Catalysed by fructose PTS system EIIBC or EIIC component: KQ248_09480.
* alpha-D-Glucose <=> beta-D-Glucose (R01602, EC 5.1.3.3). Catalysed by aldose 1-epimerase: KQ248_15810.
* beta-D-Glucose <=> beta-D-Glucose 6-phosphate. ATP + beta-D-Glucose <=> ADP + beta-D-Glucose 6-phosphate (R01600, EC 2.7.1.2). Catalysed by glucokinase: KQ248_17345.
* CTP <=> CMP. CTP + H2O <=> CMP + Diphosphate (R00515, EC 3.6.1.9, 3.6.1.-). Catalysed by nucleoside triphosphate diphosphatase: mazG; nucleoside triphosphate pyrophosphatase: KQ248_09585.
* CMP <=> Cytosine. CMP + H2O <=> Cytosine + D-Ribose 5-phosphate (R00510, EC 3.2.2.10). Catalysed by pyrimidine/purine-5'-nucleotide nucleosidase: ppnN.
* CMP <=> Cytidine. CMP + H2O <=> Cytidine + Orthophosphate (R00511, EC 3.1.3.5). Catalysed by 5'-nucleotidase: KQ248_03710; 5'/3'-nucleotidase: surE.
* Uracil <=> Cytosine. Cytosine + H2O <=> Uracil + Ammonia (R00974, EC 3.5.4.1). Catalysed by cytosine/creatinine deaminase: codA (KQ248_05000); cytosine/creatinine deaminase: KQ248_17435.
* Cytidine <=> Cytosine. Cytidine + Orthophosphate <=> Cytosine + alpha-D-Ribose 1-phosphate (R02296, EC 2.4.2.2). Catalysed by purine/pyrimidine-nucleoside phosphorylase: KQ248_17200.
* CDP <=> CMP. ATP + CMP <=> ADP + CDP (R00512, EC 2.7.4.25). Catalysed by CMP/dCMP kinase: cmk (KQ248_16990).
* dCTP <=> dUTP. dCTP + H2O <=> dUTP + Ammonia (R02325, EC 3.5.4.13). Catalysed by dCTP deaminase: dcd (KQ248_20470).
* dUDP <=> dUMP. ATP + dUMP <=> ADP + dUDP (R02098, EC 2.7.4.9). Catalysed by dTMP kinase: tmk.
* dUTP <=> UTP. UTP + Formate <=> dUTP + CO2 + H2O (R11635, EC 1.1.98.6). Catalysed by ribonucleoside-triphosphate reductase (formate): KQ248_22030.
* CTP <=> dCTP. CTP + Formate <=> dCTP + CO2 + H2O (R11636, EC 1.1.98.6). Catalysed by ribonucleoside-triphosphate reductase (formate): KQ248_22030.
* Glutaconyl-1-CoA <=> Crotonoyl-CoA. Glutaconyl-1-CoA <=> Crotonoyl-CoA + CO2 (R03028, EC 1.3.8.6, 7.2.4.5). Catalysed by carboxybiotin decarboxylase: KQ248_12930.
* L-Serine <=> Dehydroalanine. L-Serine <=> Dehydroalanine + H2O (R00590, EC 4.3.1.17). Catalysed by L-serine dehydratase: KQ248_22290.
* L-Serine <=> 5,10-Methylenetetrahydromethanopterin. L-Serine + 5,6,7,8-Tetrahydromethanopterin <=> 5,10-Methylenetetrahydromethanopterin + Glycine + H2O (R09099, EC 2.1.2.1). Catalysed by glycine hydroxymethyltransferase: KQ248_00425.
* D-Glycerate <=> 2-Hydroxy-3-oxopropanoate. D-Glycerate + NAD+ <=> 2-Hydroxy-3-oxopropanoate + NADH + H+ (R01745, EC 1.1.1.60). Catalysed by 2-hydroxy-3-oxopropionate reductase: KQ248_20385.
* D-Glycerate <=> 2-Hydroxy-3-oxopropanoate. D-Glycerate + NADP+ <=> 2-Hydroxy-3-oxopropanoate + NADPH + H+ (R01747, EC 1.1.1.60). Catalysed by 2-hydroxy-3-oxopropionate reductase: KQ248_20385.
* N-Acetyl-D-glucosamine <=> N-Acetyl-alpha-D-glucosamine 1-phosphate. N-Acetyl-D-glucosamine + ATP <=> N-Acetyl-alpha-D-glucosamine 1-phosphate + ADP (R08968, EC 2.7.1.162, 2.7.1.-). Catalysed by N-acetylmuramate 1-kinase: KQ248_01150.
* Chitobiose <=> N-Acetyl-D-glucosamine. Chitobiose + H2O <=> 2 N-Acetyl-D-glucosamine (R00022, EC 3.2.1.52). Catalysed by beta-N-acetylhexosaminidase: nagZ (KQ248_18225).
* Uroporphyrinogen I <=> Coproporphyrinogen I. Uroporphyrinogen I <=> Coproporphyrinogen I + 4 CO2 (R04972, EC 4.1.1.37). Catalysed by uroporphyrinogen decarboxylase: hemE.
* Protoporphyrin <=> Magnesium protoporphyrin. ATP + Protoporphyrin + Magnesium cation + H2O <=> ADP + Orthophosphate + Magnesium protoporphyrin + 2 H+ (R03877, EC 6.6.1.1). Catalysed by magnesium chelatase subunit I: KQ248_08485.
* Heme <=> Heme O. Heme + H2O + trans,trans-Farnesyl diphosphate <=> Heme O + Diphosphate (R07411, EC 2.5.1.141). Catalysed by heme o synthase: cyoE (KQ248_03480).
* Heme O <=> Heme A. Heme O + H2O + 2 Acceptor <=> Heme A + 2 Reduced acceptor (R07412, EC 1.17.99.9). Catalysed by heme a synthase: KQ248_03485.
* Hydroxyproline <=> L-1-Pyrroline-3-hydroxy-5-carboxylate. Hydroxyproline + NAD+ <=> L-1-Pyrroline-3-hydroxy-5-carboxylate + NADH + H+ (R03291, EC 1.5.1.2). Catalysed by pyrroline-5-carboxylate reductase: KQ248_06540.
* Hydroxyproline <=> L-1-Pyrroline-3-hydroxy-5-carboxylate. Hydroxyproline + NADP+ <=> L-1-Pyrroline-3-hydroxy-5-carboxylate + NADPH + H+ (R03293, EC 1.5.1.2). Catalysed by pyrroline-5-carboxylate reductase: KQ248_06540.
* alpha-D-Ribose 1-phosphate <=> D-Ribose 5-phosphate (R01057, EC 5.4.2.2). Catalysed by phosphoglucomutase: pgm; phosphomannomutase / phosphoglucomutase: algC.
* UMP <=> UTP. UTP + H2O <=> UMP + Diphosphate (R00662, EC 3.6.1.9, 3.6.1.-). Catalysed by nucleoside triphosphate diphosphatase: mazG; nucleoside triphosphate pyrophosphatase: KQ248_09585; UTP pyrophosphatase: KQ248_03440.
* UMP <=> Uridine. UMP + H2O <=> Uridine + Orthophosphate (R00963, EC 3.1.3.5). Catalysed by 5'-nucleotidase: KQ248_03710; 5'/3'-nucleotidase: surE.
